Glycine, serine, alanine, and threonine metabolism in Lactobacillus antri DSM 16041
Subsystem of AGORA 1.03 Lactobacillus antri DSM 16041, a genome-scale metabolic model of Lactobacillus antri DSM 16041. It holds 13 reactions and 8 genes.

1. L-2-amino-3-oxobutanoate decarboxylation (spontaneous) (AOBUTDs), EC 1.1.1.381
   L-2-amino-3-oxobutanoic acid + proton → ammonioacetone + carbon dioxide  (cytosol)

2. aspartate kinase, irreversible (ASPKi)
   L-aspartate(1-) + ATP → 4-Phospho-L-aspartate + ADP  (cytosol)
   Genes: 525309.3.peg.452

3. aspartate-semialdehyde dehydrogenase (ASAD), EC 1.2.1.11
   L-Aspartate 4-semialdehyde + Nicotinamide adenine dinucleotide phosphate + hydrogenphosphate ⇌ 4-Phospho-L-aspartate + proton + Nicotinamide adenine dinucleotide phosphate - reduced  (cytosol)
   Genes: 525309.3.peg.1290

4. glycine cleavage complex (GCCb), EC 2.1.2.10
   S-Aminomethyldihydrolipoylprotein + 5,6,7,8-Tetrahydrofolate → Dihydrolipolprotein + 5,10-Methylenetetrahydrofolate + Ammonium  (cytosol)
   Genes: 525309.3.peg.349

5. glycine-cleavage complex (GCCc), EC 1.8.1.4
   Dihydrolipolprotein + Nicotinamide adenine dinucleotide → proton + Lipoylprotein + Nicotinamide adenine dinucleotide - reduced  (cytosol)
   Genes: 525309.3.peg.349 or 525309.3.peg.349

6. Glycine Hydroxymethyltransferase, Reversible (GHMT2r), EC 2.1.2.1
   L-serine + 5,6,7,8-Tetrahydrofolate ⇌ Glycine + Water + 5,10-Methylenetetrahydrofolate  (cytosol)

7. homoserine dehydrogenase (NADH) (HSDx)
   L-homoserine + Nicotinamide adenine dinucleotide ⇌ L-Aspartate 4-semialdehyde + proton + Nicotinamide adenine dinucleotide - reduced  (cytosol)

8. homoserine kinase (HSK), EC 2.7.1.39
   ATP + L-homoserine → ADP + proton + O-phosphonato-L-homoserine(2-)  (cytosol)
   Genes: 525309.3.peg.1961

9. Threonine Synthase (THRS), EC 4.2.3.1
   Water + O-phosphonato-L-homoserine(2-) → hydrogenphosphate + L-threonine  (cytosol)

10. L-Threonine Deaminase (THRD_L), EC 4.3.1.19
   L-threonine → 2-Oxobutanoate + Ammonium  (cytosol)
   Genes: 525309.3.peg.1758

11. 3-Phospho-D-glycerateNAD+ 2-oxidoreductase (PGCDr)
   3-Phospho-D-glycerate + Nicotinamide adenine dinucleotide ⇌ 3-phosphonatooxypyruvate(3-) + proton + Nicotinamide adenine dinucleotide - reduced  (cytosol)
   Genes: 525309.3.peg.1287 or 525309.3.peg.1673

12. Phosphoserine Transaminase (PSERT), EC 2.6.1.52
   3-phosphonatooxypyruvate(3-) + L-glutamate(1-) → 2-Oxoglutarate + O-Phospho-L-serine  (cytosol)
   Genes: 525309.3.peg.1674

13. Phosphoserine Phosphatase (L-Serine) (PSP_L), EC 3.1.3.3
   Water + O-Phospho-L-serine → hydrogenphosphate + L-serine  (cytosol)

Genes: 525309.3.peg.1290, 525309.3.peg.452, 525309.3.peg.349, 525309.3.peg.1961, 525309.3.peg.1287, 525309.3.peg.1673, 525309.3.peg.1674, 525309.3.peg.1758